One subsystem of AGORA 1.03 Streptococcus infantis ATCC 700779, a genome-scale metabolic model of Streptococcus infantis ATCC 700779: 144 reactions and 113 genes.

- ATP + Water => ADP + proton + hydrogenphosphate in the cytosol. Demand for ATP, Cytosolic, encoded by g.3632.peg.1771.
- => DNA replication in the cytosol. DNA replication, encoded by unknown gene and g.3632.peg.144 and g.3632.peg.1080 and g.3632.peg.1436 and g.3632.peg.1540 and g.3632.peg.696 and g.3632.peg.1783 and g.3632.peg.807 and g.3632.peg.747 and g.3632.peg.679 and g.3632.peg.211 and g.3632.peg.265 and g.3632.peg.802 and (g.3632.peg.1053 or g.3632.peg.101 or g.3632.peg.1086) and unknown gene and g.3632.peg.1320 and g.3632.peg.721 and g.3632.peg.75 and g.3632.peg.1010 and g.3632.peg.78 and g.3632.peg.445 and g.3632.peg.476 and g.3632.peg.631.
- => Protein biosynthesis in the cytosol. Protein biosynthesis, encoded by g.3632.peg.1174 and g.3632.peg.1604 and g.3632.peg.779 and g.3632.peg.80 and g.3632.peg.1737 and g.3632.peg.855 and g.3632.peg.1679 and g.3632.peg.1636 and (g.3632.peg.1329 or g.3632.peg.1466) and g.3632.peg.216 and g.3632.peg.1706 and g.3632.peg.1598 and unknown gene and g.3632.peg.1537 and g.3632.peg.425 and g.3632.peg.1216 and g.3632.peg.1715 and g.3632.peg.1117 and g.3632.peg.1243 and g.3632.peg.815 and g.3632.peg.1367 and g.3632.peg.974 and g.3632.peg.829 and g.3632.peg.1055 and g.3632.peg.1122 and g.3632.peg.145 and g.3632.peg.199 and g.3632.peg.1375 and g.3632.peg.111 and g.3632.peg.555 and g.3632.peg.84 and g.3632.peg.1568 and g.3632.peg.1439 and g.3632.peg.1312 and g.3632.peg.283 and g.3632.peg.1402 and g.3632.peg.1345 and g.3632.peg.1465 and g.3632.peg.616 and g.3632.peg.1773 and g.3632.peg.1711 and g.3632.peg.195 and g.3632.peg.1767 and g.3632.peg.1736 and g.3632.peg.1313 and g.3632.peg.1747 and g.3632.peg.1602 and g.3632.peg.1668 and (g.3632.peg.1694 or g.3632.peg.1099) and g.3632.peg.597 and g.3632.peg.1659 and g.3632.peg.1204 and g.3632.peg.1587 and g.3632.peg.355 and g.3632.peg.1745 and g.3632.peg.1642 and g.3632.peg.152 and g.3632.peg.1563 and g.3632.peg.24 and g.3632.peg.1358 and g.3632.peg.1616 and g.3632.peg.1238 and g.3632.peg.1831 and unknown gene and g.3632.peg.1638 and g.3632.peg.1020 and g.3632.peg.1693 and g.3632.peg.1281 and g.3632.peg.396 and g.3632.peg.857 and g.3632.peg.51 and g.3632.peg.1140 and g.3632.peg.1735 and g.3632.peg.1292 and g.3632.peg.1024 and g.3632.peg.1550 and g.3632.peg.1093.
- => RNA transcription in the cytosol. RNA transcription, encoded by g.3632.peg.1529 and g.3632.peg.1589 and unknown gene and g.3632.peg.881 and g.3632.peg.1634 and g.3632.peg.1128 and g.3632.peg.759 and g.3632.peg.302 and g.3632.peg.970 and g.3632.peg.301 and g.3632.peg.1462 and g.3632.peg.1180 and g.3632.peg.554.
Boundary reactions, cytosol, leaves the system: 5-Methylthio-D-ribose; L-homocysteine.
Boundary reactions, cytosol, both ways: 4,5-dihydroxy-2,3-pentanedione; Produced biomass; Peptidoglycan polymer (n-1 subunits).
Boundary reactions, extracellular space, both ways: meso-2,6-Diaminoheptanedioate; 2-Demethylmenaquinone 8; 2-Oxobutanoate; L-dopa; 5-hydroxy-L-tryptophan; acetate; acetaldehyde; N-acetyl-D-glucosamine; Adenine; Adenosylcobalamin; L-alanine; L-alanyl-L-aspartate; L-alanyl-L-glutamine; L-alanyl-L-glutamate; L-alanylglycine; L-alanyl-L-histidine; L-alanyl-L-leucine; L-alanyl-L-threonine; L-arabinose; Arbutin; L-argininium(1+); L-asparagine; L-aspartate(1-); Biotin; calcium(2+); Cob(I)alamin; Cob(II)alamin; Cadmium; L-cysteinylglycine; Chloride; carbon dioxide; Co2+; cytosine; Cu2+; L-cysteine; Cytidine; 2-deoxyadenosine; Deoxycytidine; Deoxyguanosine; Diacetyl; dopaminium(1+); ethanol; Fe2+; Fe3+; Folate; Formate; D-Fructose; D-Galactose; galactitol; D-Glucosamine; glycolaldehyde; D-glucose; L-glutamine; L-glutamate(1-); Glycine; Glycyl-L-asparagine; Glycyl-L-aspartate; glycine betaine; Glycerol; Gly-Cys; Glycyl-L-glutamine; Glycyl-L-glutamate; Glycylleucine; Glycyl-L-methionine; Glycylphenylalanine; Glycylproline; Glycyl-L-tyrosine; Guanine; proton; Water; Hg2+; L-histidine; histamium; L-isoleucine; Inosine; potassium; (S)-lactate; Lactose; L-leucine; L-lysinium(1+); Maltose; Maltohexaose; maltotriose; D-Mannose; D-Methionine; L-methionine; L-methionyl-L-alanine; L-methionine-R-sulfoxide; L-Methionine Sulfoxide; magnesium; Mn2+; D-Mannitol; Menaquinone 8; Sodium; Nicotinate; Ammonium; NMN; Nitrite; Nitrate; O2; Ornithine; Lead; L-phenylalanine; Protoheme; hydrogenphosphate; (R)-Pantothenate; propionate; L-proline; Putrescine; Pyridoxamine; Pyridoxal; Pyridoxine; Ubiquinone-8; Riboflavin; Salicin; D-glucitol; L-serine; Siroheme; sulfate; Spermidine; serotonin(1+); Succinate; Sucrose; Thiamin; L-threonine; Thymidine; Trehalose; tryptaminium; tyraminium; L-tyrosine; uracil; Uridine; L-valine; Xanthine; Zinc.

Subsystem: Exchange/demand reaction